Vitamins and Cofactor Biosynthesis in Lactobacillus crispatus ST1
Subsystem of EMBL GEMs Lactobacillus crispatus ST1, a genome-scale metabolic model of Lactobacillus crispatus ST1. It holds 3 reactions and 2 genes.
The model file names no subsystems; reactions are grouped by the subsystem or pathway that their identifiers have in BiGG, VMH, KEGG or MetaCyc, so a group may be only a fragment of its pathway.

- 4-Amino-5-hydroxymethyl-2-methylpyrimidine + CTP -> 4-Amino-2-methyl-5-phosphomethylpyrimidine + CDP + H+ in the cytosol. Hydroxymethylpyrimidine kinase (CTP), encoded by WP_013087004.1.
- 4-Amino-5-hydroxymethyl-2-methylpyrimidine + UTP -> 4-Amino-2-methyl-5-phosphomethylpyrimidine + H+ + UDP in the cytosol. Hydroxymethylpyrimidine kinase (UTP), encoded by WP_013087004.1.
- D-4'-Phosphopantothenate + CTP + L-Cysteine -> N-((R)-4-Phosphopantothenoyl)-L-cysteine + CDP + H+ + Phosphate in the cytosol. Phosphopantothenate-cysteine ligase (EC 6.3.2.5), encoded by coaBC [WP_013086274_1].

Genes: WP_013087004.1, coaBC